Valine, leucine and isoleucine biosynthesis in Methylotenera versatilis 301
Subsystem of KBase model GCF_000093025.1, a genome-scale metabolic model of Methylotenera versatilis 301. It holds 8 reactions and 7 genes.
The model file names no subsystems; reactions are grouped by the subsystem or pathway that their identifiers have in BiGG, VMH, KEGG or MetaCyc, so a group may be only a fragment of its pathway.

- H2O + Acetyl-CoA + 3-Methyl-2-oxobutanoate → CoA + H+ + 2-Isopropylmalate in the cytosol. acetyl-CoA:3-methyl-2-oxobutanoate C-acetyltransferase (thioester-hydrolysing, carboxymethyl-forming) (EC 2.3.3.13, 4.1.3.12), encoded by M301_RS11840.
- 2-Isopropylmalate ⇌ H2O + 2-Isopropylmaleate in the cytosol. 2-Isopropylmalate hydro-lyase (EC 4.2.1.33), encoded by M301_RS05975 or M301_RS05965 or (M301_RS05965 and M301_RS05975).
- 3-Isopropylmalate ⇌ H2O + 2-Isopropylmaleate in the cytosol. 3-Isopropylmalate hydro-lyase (EC 4.2.1.33), encoded by M301_RS05975 or M301_RS05965 or (M301_RS05965 and M301_RS05975).
- 2-Aceto-2-hydroxybutanoate ⇌ (R)-3-Hydroxy-3-methyl-2-oxopentanoate in the cytosol. (S)-2-Aceto-2-hydroxybutanoate:NADP+ oxidoreductase (isomerizing) (EC 1.1.1.86, 5.4.99.3), encoded by M301_RS03230.
- NADP + 2,3-Dihydroxy-3-methylvalerate ⇌ NADPH + H+ + (R)-3-Hydroxy-3-methyl-2-oxopentanoate in the cytosol. (R)-2,3-Dihydroxy-3-methylpentanoate:NADP+ oxidoreductase (isomerizing) (EC 1.1.1.86), encoded by M301_RS03230.
- NAD + 3-Isopropylmalate ⇌ NADH + H+ + 2-isopropyl-3-oxosuccinate in the cytosol. 3-Isopropylmalate:NAD+ oxidoreductase (EC 1.1.1.85), encoded by M301_RS05980.
- 2,3-Dihydroxy-3-methylvalerate → H2O + 3MOP in the cytosol. (R)-2,3-Dihydroxy-3-methylpentanoate hydro-lyase (EC 4.2.1.9), encoded by M301_RS01990 and M301_RS01985.
- NADP + 2,3-Dihydroxy-isovalerate ⇌ NADPH + H+ + 2-Oxo-3-hydroxyisovalerate in the cytosol. (R)-2,3-Dihydroxy-3-methylbutanoate:NADP+ oxidoreductase (isomerizing) (EC 1.1.1.86), encoded by M301_RS03230.

Genes: M301_RS11840, M301_RS03230, M301_RS05975, M301_RS05965, M301_RS05980, M301_RS01990, M301_RS01985